Reactions with no subsystem in Ligilactobacillus ruminis DSM 20403 = NBRC 102161 (part 3 of 3)
Subsystem of Lactobacillus ruminis DSM 20403 = NBRC 102161 (Tjmoutinho/Lactobacillus), a genome-scale metabolic model of Ligilactobacillus ruminis DSM 20403 = NBRC 102161. It holds 349 reactions and 193 genes.

239. Isomaltose 6-alpha-D-glucanohydrolase (rxn01259_c), EC 3.2.1.10
   H2O + Brachiose → 2 D-Glucose  (cytosol)
   Genes: 1423798_._3_._peg_._318

240. RNA transcription (rxn13784_c)
   → RNA transcription  (cytosol)
   Genes: 1423798_._3_._peg_._1218 and 1423798_._3_._peg_._1219 and 1423798_._3_._peg_._1775 and 1423798_._3_._peg_._1776 and 1423798_._3_._peg_._1825 and 1423798_._3_._peg_._267 and 1423798_._3_._peg_._28 and 1423798_._3_._peg_._664 and 1423798_._3_._peg_._728

241. Lysophospholipase L1 (2-acylglycerophosphotidate, n-C14:1) (periplasm) (rxn08798_c), EC 3.1.1.5
   H2O + 1-tetradec-7-enoyl-sn-glycerol 3-phosphate → 2 H+ + Glycerol-3-phosphate + tetradecenoate  (cytosol)
   Genes: 1423798_._3_._peg_._252

242. N-Methylhexanamide amidohydrolase (rxn02584_c), EC 3.5.1.39
   H2O + N-Methylhexanamide ⇌ Methanamine + Hexanoate  (cytosol)
   Genes: 1423798_._3_._peg_._764

243. alpha-D-Hexose 1-phosphate 1,6-phosphomutase (rxn02379_c), EC 5.4.2.2
   alpha-D-Hexose 1-phosphate ⇌ alpha-D-Hexose 6-phosphate  (cytosol)
   Genes: 1423798_._3_._peg_._1483

244. isotetradecanoyl-lipoteichoic acid synthesis (n=24), unlinked, D-alanine substituted (rxn10321_c)
   24 ATP + 24 D-Alanine + Isotetradecanoyllipoteichoic acid (n=24), linked, unsubstituted → 24 PPi + 24 AMP + 48 H+ + Isotetradecanoyllipoteichoic acid (n=24), linked, D-alanine substituted  (cytosol)
   Genes: 1423798_._3_._peg_._809

245. aminopeptidase (rxn12643_c), EC 3.4.13.18
   H2O + Ala-Leu → L-Alanine + L-Leucine  (cytosol)
   Genes: 1423798_._3_._peg_._1862 or 1423798_._3_._peg_._1527

246. Secondary_alcohol:NAD+ oxidoreductase (rxn05872_c), EC 1.1.1.1
   NAD + Secondary alcohol ⇌ NADH + H+ + Ketone  (cytosol)
   Genes: 1423798_._3_._peg_._1209 or 1423798_._3_._peg_._1394 or 1423798_._3_._peg_._2130

247. Protein biosynthesis (rxn13782_c)
   → Protein biosynthesis  (cytosol)
   Genes: (1423798_._3_._peg_._1117 or 1423798_._3_._peg_._1118) and (1423798_._3_._peg_._1548 or 1423798_._3_._peg_._847) and 1423798_._3_._peg_._1040 and 1423798_._3_._peg_._1075 and 1423798_._3_._peg_._1080 and 1423798_._3_._peg_._1123 and 1423798_._3_._peg_._1137 and 1423798_._3_._peg_._1222 and 1423798_._3_._peg_._1223 and 1423798_._3_._peg_._1355 and 1423798_._3_._peg_._143 and 1423798_._3_._peg_._163 and 1423798_._3_._peg_._1641 and 1423798_._3_._peg_._1642 and 1423798_._3_._peg_._1643 and 1423798_._3_._peg_._1673 and 1423798_._3_._peg_._1674 and 1423798_._3_._peg_._1809 and 1423798_._3_._peg_._1815 and 1423798_._3_._peg_._1817 and 1423798_._3_._peg_._1894 and 1423798_._3_._peg_._1912 and 1423798_._3_._peg_._1913 and 1423798_._3_._peg_._212 and 1423798_._3_._peg_._259 and 1423798_._3_._peg_._260 and 1423798_._3_._peg_._266 and 1423798_._3_._peg_._268 and 1423798_._3_._peg_._269 and 1423798_._3_._peg_._270 and 1423798_._3_._peg_._274 and 1423798_._3_._peg_._275 and 1423798_._3_._peg_._276 and 1423798_._3_._peg_._277 and 1423798_._3_._peg_._278 and 1423798_._3_._peg_._279 and 1423798_._3_._peg_._280 and 1423798_._3_._peg_._281 and 1423798_._3_._peg_._282 and 1423798_._3_._peg_._283 and 1423798_._3_._peg_._284 and 1423798_._3_._peg_._285 and 1423798_._3_._peg_._286 and 1423798_._3_._peg_._287 and 1423798_._3_._peg_._288 and 1423798_._3_._peg_._289 and 1423798_._3_._peg_._290 and 1423798_._3_._peg_._291 and 1423798_._3_._peg_._292 and 1423798_._3_._peg_._293 and 1423798_._3_._peg_._651 and 1423798_._3_._peg_._653 and 1423798_._3_._peg_._654 and 1423798_._3_._peg_._659 and 1423798_._3_._peg_._666 and 1423798_._3_._peg_._667 and 1423798_._3_._peg_._674 and 1423798_._3_._peg_._699 and 1423798_._3_._peg_._700 and 1423798_._3_._peg_._723 and 1423798_._3_._peg_._734 and 1423798_._3_._peg_._742 and 1423798_._3_._peg_._842 and 1423798_._3_._peg_._843 and 1423798_._3_._peg_._853 and 1423798_._3_._peg_._854 and 1423798_._3_._peg_._86 and 1423798_._3_._peg_._863 and 1423798_._3_._peg_._955 and 1423798_._3_._peg_._96 and 1423798_._3_._peg_._97 and 1423798_._3_._peg_._981 and 1423798_._3_._peg_._99

248. isohexadecanoyl-Diacylglycerol kinase (rxn10258_c), EC 2.7.1.107
   ATP + 1,2-Diisohexadecanoyl-sn-glycerol ⇌ ADP + 1,2-diisohexadecanoyl-sn-glycerol 3-phosphate  (cytosol)
   Genes: 1423798_._3_._peg_._670

249. isohexadecanoyl-phosphatidate cytidylyltransferase (rxn10225_c), EC 2.7.7.41
   CTP + 1,2-diisohexadecanoyl-sn-glycerol 3-phosphate ⇌ PPi + H+ + CDP-1,2-diisohexadecanoylglycerol  (cytosol)
   Genes: 1423798_._3_._peg_._903

250. isohexadecanoyl-CDPdiacylglycerol-serine O-phosphatidyltransferase (rxn10231_c), EC 2.7.8.8
   L-Serine + CDP-1,2-diisohexadecanoylglycerol → CMP + 2 H+ + Diisohexadecanoylphosphatidylserine  (cytosol)
   Genes: 1423798_._3_._peg_._758

251. isohexadecanoyl-phosphatidylserine decarboxylase (rxn10237_c), EC 4.1.1.65
   2 H+ + Diisohexadecanoylphosphatidylserine ⇌ CO2 + Diisohexadecanoylphosphatidylethanolamine  (cytosol)
   Genes: 1423798_._3_._peg_._759

252. Lysophospholipase L2 (2-acylglycerophosphoglycerol, n-C14:1) (rxn08847_c), EC 3.1.1.5
   H2O + 2-Acyl-sn-glycero-3-phosphoglycerol tetradec-7-enoyl → H+ + Glycerophosphoglycerol + tetradecenoate  (cytosol)
   Genes: 1423798_._3_._peg_._252

253. palmitoyl-lipoteichoic acid synthesis (n=24), unlinked, D-alanine substituted (rxn10316_c)
   24 ATP + 24 D-Alanine + Palmitoyllipoteichoic acid (n=24), linked, unsubstituted → 24 PPi + 24 AMP + 48 H+ + Palmitoyllipoteichoic acid (n=24), linked, D-alanine substituted  (cytosol)
   Genes: 1423798_._3_._peg_._809

254. isohexadecanoyl-lipoteichoic acid synthesis (n=24), unlinked, D-alanine substituted (rxn10324_c)
   24 ATP + 24 D-Alanine + Isohexadecanoyllipoteichoic acid (n=24), linked, unsubstituted → 24 PPi + 24 AMP + 48 H+ + Isohexadecanoyllipoteichoic acid (n=24), linked, D-alanine substituted  (cytosol)
   Genes: 1423798_._3_._peg_._809

255. Maltodextrin glucosidase (dextrin) (rxn09989_c)
   5 H2O + Dextrin → 6 D-Glucose  (cytosol)
   Genes: 1423798_._3_._peg_._318

256. UDPglucosamine 4-epimerase (rxn02737_c), EC 5.1.3.16
   UDP-glucosamine ⇌ UDP-galactosamine  (cytosol)
   Genes: 1423798_._3_._peg_._2011

257. 3-Phospho-D-glyceroyl phosphate phosphohydrolase (rxn01103_c), EC 3.6.1.7
   H2O + 1,3-Bisphospho-D-glycerate → Phosphate + H+ + 3-Phosphoglycerate  (cytosol)
   Genes: 1423798_._3_._peg_._68 or 1423798_._3_._peg_._891

258. Arbutin 6-phosphate glucohydrolase (rxn08025_c), EC 3.2.1.86
   H2O + Arbutin-6P ⇌ D-glucose-6-phosphate + Quinol  (cytosol)
   Genes: 1423798_._3_._peg_._1461 or 1423798_._3_._peg_._1700 or 1423798_._3_._peg_._310 or 1423798_._3_._peg_._928

259. 6-phospho-beta-glucosidase (rxn09992_c)
   H2O + Salicin-6P → D-glucose-6-phosphate + Saligenin  (cytosol)
   Genes: 1423798_._3_._peg_._1461 or 1423798_._3_._peg_._1700 or 1423798_._3_._peg_._310 or 1423798_._3_._peg_._928

260. 3-Oxooctodecanoyl-ACP:malonyl-[acyl-carrier-protein] C-acyltransferase (decarboxylating) (rxn05460_c), EC 2.3.1.0
   hexadecanoyl-acp + Malonyl-acyl-carrierprotein- → CO2 + ACP + 3-Oxooctodecanoyl-ACP  (cytosol)
   Genes: (1423798_._3_._peg_._1019 or 1423798_._3_._peg_._195) and 1423798_._3_._peg_._199

261. rxn04132 (rxn04132_c)
   H2O + 5-Hydroxyisourate → CO2 + H+ + (R)-Allantoin  (cytosol)

262. ATP:viomycin O-phosphotransferase (rxn02576_c), EC 2.7.1.103
   ATP + Viomycin ⇌ ADP + H+ + O-Phosphoviomycin  (cytosol)
   Genes: 1423798_._3_._peg_._670

263. anteisopentadecanoyl-Diacylglycerol kinase (rxn10257_c), EC 2.7.1.107
   ATP + 1,2-Dianteisopentadecanoyl-sn-glycerol ⇌ ADP + 1,2-dianteisopentadecanoyl-sn-glycerol 3-phosphate  (cytosol)
   Genes: 1423798_._3_._peg_._670

264. anteisopentadecanoyl-phosphatidate cytidylyltransferase (rxn10224_c), EC 2.7.7.41
   CTP + 1,2-dianteisopentadecanoyl-sn-glycerol 3-phosphate ⇌ PPi + H+ + CDP-1,2-dianteisopentadecanoylglycerol  (cytosol)
   Genes: 1423798_._3_._peg_._903

265. anteisopentadecanoyl-CDPdiacylglycerol-serine O-phosphatidyltransferase (rxn10230_c), EC 2.7.8.8
   L-Serine + CDP-1,2-dianteisopentadecanoylglycerol → CMP + 2 H+ + Dianteisopentadecanoylphosphatidylserine  (cytosol)
   Genes: 1423798_._3_._peg_._758

266. anteisopentadecanoyl-phosphatidylserine decarboxylase (rxn10236_c), EC 4.1.1.65
   2 H+ + Dianteisopentadecanoylphosphatidylserine ⇌ CO2 + Dianteisopentadecanoylphosphatidylethanolamine  (cytosol)
   Genes: 1423798_._3_._peg_._759

267. anteisopentadecanoyl-lipoteichoic acid synthesis (n=24), unlinked, D-alanine substituted (rxn10323_c)
   24 ATP + 24 D-Alanine + Anteisopentadecanoyllipoteichoic acid (n=24), linked, unsubstituted → 24 PPi + 24 AMP + 47 H+ + Anteisopentadecanoyllipoteichoic acid (n=24), linked, D-alanine substituted  (cytosol)
   Genes: 1423798_._3_._peg_._809

268. Se-Adenosylselenohomocysteine hydrolase (rxn03378_c), EC 3.3.1.1
   H2O + Se-Adenosylselenohomocysteine ⇌ Adenosine + Selenohomocysteine  (cytosol)
   Genes: 1423798_._3_._peg_._1442 or 1423798_._3_._peg_._1835

269. Lysophospholipase L2 (2-acylglycerophosphoethanolamine, n-C14:1) (rxn08840_c), EC 3.1.1.5
   H2O + 2-Acyl-sn-glycero-3-phosphoethanolamine tetradec-7-enoyl → H+ + Glycerophosphoethanolamine + tetradecenoate  (cytosol)
   Genes: 1423798_._3_._peg_._252

270. ATP:protein-L-histidine N(pi)-phosphotransferase (rxn06197_c), EC 2.7.13.1
   ATP + Protein histidine ⇌ ADP + H+ + Protein N-pros-phosphohistidine  (cytosol)
   Genes: 1423798_._3_._peg_._179 or 1423798_._3_._peg_._858

271. rxn06750 (rxn06750_c), EC 2.4.99.8
   CMP-N-acetylneuraminate + GM2 ⇌ CMP + H+ + GD2  (cytosol)
   Genes: 1423798_._3_._peg_._1534

272. 4-methyl-trans-pent-2-enoyl-ACP:NAD+ oxidoreductase (A-specific) (rxn05445_c), EC 1.3.1.0
   NADH + H+ + 4-methyl-trans-pent-2-enoyl-ACP → NAD + 4-methyl-pentanoyl-ACP  (cytosol)
   Genes: 1423798_._3_._peg_._205

273. 4-methyl-pentanoyl-ACP:malonyl-[acyl-carrier-protein] C-acyltransferase (decarboxylating) (rxn05413_c), EC 2.3.1.0
   Malonyl-acyl-carrierprotein- + 4-methyl-pentanoyl-ACP → CO2 + ACP + 6-methyl-3-oxo-heptanoyl-ACP  (cytosol)
   Genes: (1423798_._3_._peg_._1019 or 1423798_._3_._peg_._195) and 1423798_._3_._peg_._199

274. 12-methyl-trans-tridec-2-enoyl-ACP:NAD+ oxidoreductase (A-specific) (rxn05449_c), EC 1.3.1.0
   NADH + H+ + 12-methyl-trans-tridec-2-enoyl-ACP → NAD + 12-methyl-tridecanoyl-ACP  (cytosol)
   Genes: 1423798_._3_._peg_._205

275. 12-methyl-tridecanoyl-ACP:malonyl-[acyl-carrier-protein] C-acyltransferase (decarboxylating) (rxn05429_c), EC 2.3.1.0
   Malonyl-acyl-carrierprotein- + 12-methyl-tridecanoyl-ACP → CO2 + ACP + 14-methyl-3-oxo-pentadecanoyl-ACP  (cytosol)
   Genes: (1423798_._3_._peg_._1019 or 1423798_._3_._peg_._195) and 1423798_._3_._peg_._199

276. [Protein]-L-serine epimerase (rxn06870_c), EC 5.1.1.16
   Protein serine ⇌ [Protein]-D-serine  (cytosol)
   Genes: 1423798_._3_._peg_._1326

277. ADP:D-ribose-5-phosphate adenylyltransferase (rxn00773_c), EC 2.7.7.35
   ADP + ribose-5-phosphate ⇌ Phosphate + ADPribose  (cytosol)
   Genes: 1423798_._3_._peg_._1983

278. CMP-N-acetylneuraminate:alpha-N-acetylneuraminyl-2,3-beta-D-galactoside alpha-2,8-N-acetylneuraminyltransferase (rxn06728_c), EC 2.4.99.8
   CMP-N-acetylneuraminate + alpha-N-Acetylneuraminyl-2,3-beta-D-galactosyl-R ⇌ CMP + H+ + alpha-N-Acetylneuraminyl-2,8-alpha-N-acetylneuraminyl-2,3-beta-D- galactosyl-R  (cytosol)
   Genes: 1423798_._3_._peg_._1534

279. Lysophospholipase L1 (2-acylglycerophosphoethanolamine, n-C18:0) (periplasm) (rxn08808_c), EC 3.1.1.5
   H2O + H+ + L-2-Lysophosphatidylethanolamine → Glycerophosphoethanolamine + ocdca  (cytosol)
   Genes: 1423798_._3_._peg_._252

280. S-Methyl-3-phospho-1-thio-D-glycerate phosphohydrolase (rxn03002_c), EC 3.1.3.14
   H2O + S-Methyl-3-phospho-1-thio-D-glycerate ⇌ Phosphate + H+ + S-Methyl-1-thio-D-glycerate  (cytosol)
   Genes: 1423798_._3_._peg_._2160

281. Lysolecithin 2,3-acylmutase (rxn02391_c), EC 5.4.1.1
   3-Lysolecithin ⇌ 2-Lysolecithin  (cytosol)
   Genes: 1423798_._3_._peg_._2082 or 1423798_._3_._peg_._488

282. Lysophospholipase L2 (2-acylglycerophosphotidate, n-C14:1) (rxn08819_c), EC 3.1.1.5
   H2O + 2-tetradec-7-enoyl-sn-glycerol 3-phosphate → 2 H+ + Glycerol-3-phosphate + tetradecenoate  (cytosol)
   Genes: 1423798_._3_._peg_._252

283. diacylglycerol kinase (n-C12:0) (rxn08294_c), EC 2.7.1.107
   ATP + 1,2-Diacyl-sn-glycerol didodecanoyl ⇌ ADP + 1,2-didodecanoyl-sn-glycerol 3-phosphate  (cytosol)
   Genes: 1423798_._3_._peg_._670

284. CDP-diacylglycerol synthetase (n-C12:0) (rxn08306_c), EC 2.7.7.41
   CTP + 1,2-didodecanoyl-sn-glycerol 3-phosphate ⇌ PPi + H+ + CDP-1,2-didodecanoylglycerol  (cytosol)
   Genes: 1423798_._3_._peg_._903

285. Phosphatidylserine syntase (n-C12:0) (rxn09205_c), EC 2.7.8.8
   L-Serine + CDP-1,2-didodecanoylglycerol → CMP + 2 H+ + phosphatidylserine didodecanoyl  (cytosol)
   Genes: 1423798_._3_._peg_._758

286. Phosphatidylserine decarboxylase (n-C12:0) (rxn09197_c), EC 4.1.1.65
   2 H+ + phosphatidylserine didodecanoyl ⇌ CO2 + phosphatidylethanolamine didodecanoyl  (cytosol)
   Genes: 1423798_._3_._peg_._759

287. glucosyltransferase III (LPS core synthesis) (rxn08620_c)
   UDP-glucose + glucosyl-galactosyl-glucosyl-inner core oligosaccharide lipid A ⇌ UDP + glucosyl-glucosyl-galactosyl-glucosyl-inner core oligosaccharide lipid A  (cytosol)
   Genes: 1423798_._3_._peg_._1459

288. 6-phospho-beta-D-glucosyl-(1->4)-D-glucose 6-phosphoglucohydrolase (rxn00608_c), EC 3.2.1.86
   H2O + cellobiose 6-phoshate → D-Glucose + D-glucose-6-phosphate  (cytosol)
   Genes: (1423798_._3_._peg_._1461 or 1423798_._3_._peg_._1700 or 1423798_._3_._peg_._310 or 1423798_._3_._peg_._928) or (1423798_._3_._peg_._1461 or 1423798_._3_._peg_._1700 or 1423798_._3_._peg_._310 or 1423798_._3_._peg_._928)

289. 8-methyl-trans-non-2-enoyl-ACP:NAD+ oxidoreductase (A-specific) (rxn05447_c), EC 1.3.1.0
   NADH + H+ + 8-methyl-trans-non-2-enoyl-ACP → NAD + 8-methyl-nonanoyl-ACP  (cytosol)
   Genes: 1423798_._3_._peg_._205

290. 8-methyl-nonanoyl-ACP:malonyl-[acyl-carrier-protein] C-acyltransferase (decarboxylating) (rxn05421_c), EC 2.3.1.0
   Malonyl-acyl-carrierprotein- + 8-methyl-nonanoyl-ACP → CO2 + ACP + 10-methyl-3-oxo-undecanoyl-ACP  (cytosol)
   Genes: (1423798_._3_._peg_._1019 or 1423798_._3_._peg_._195) and 1423798_._3_._peg_._199

291. Undecaprenyl-diphospho-N-acetylmuramoyl-(N-acetylglucosamine)- (rxn03409_c), EC 6.3.1.2
   ATP + NH3 + Undecaprenyl-diphospho-N-acetylmuramoyl--N-acetylglucosamine-L-ala-D-glu-meso-2-6-diaminopimeloyl-D-ala-D-ala → ADP + Phosphate + H+ + Undecaprenyl-diphospho-N-acetylmuramoyl-(N-acetylglucosamine)-L-alanyl-D-glutaminyl-meso-2,6-diaminopimeloyl-D-alanyl-D-alanine  (cytosol)
   Genes: 1423798_._3_._peg_._1558

292. adenylate kinase (Inorganic triphosphate) (rxn10052_c)
   AMP + Triphosphate ⇌ ADP + PPi  (cytosol)
   Genes: 1423798_._3_._peg_._272

293. rxn04133 (rxn04133_c)
   H2O + 5-Hydroxyisourate → CO2 + H+ + Allantoin  (cytosol)

294. Acetamide amidohydrolase (rxn00231_c), EC 3.5.1.4
   H2O + Acetamide → NH3 + Acetate  (cytosol)
   Genes: 1423798_._3_._peg_._1750

295. hydrogen peroxide reductase (thioredoxin) (rxn09296_c), EC 1.11.1.-
   H2O2 + trdrd → 2 H2O + trdox  (cytosol)
   Genes: Thioredoxin or Thioredoxin or Thioredoxin

296. trans-Octodec-2-enoyl-ACP:NAD+ oxidoreductase (A-specific) (rxn05464_c), EC 1.3.1.0
   NADH + H+ + trans-Octodec-2-enoyl-ACP → NAD + Octodecanoyl-ACP  (cytosol)
   Genes: 1423798_._3_._peg_._205

297. isotetradecanoyl-Diacylglycerol kinase (rxn10255_c), EC 2.7.1.107
   ATP + 1,2-Diisotetradecanoyl-sn-glycerol ⇌ ADP + 1,2-diisotetradecanoyl-sn-glycerol 3-phosphate  (cytosol)
   Genes: 1423798_._3_._peg_._670

298. isotetradecanoyl-phosphatidate cytidylyltransferase (rxn10222_c), EC 2.7.7.41
   CTP + 1,2-diisotetradecanoyl-sn-glycerol 3-phosphate ⇌ PPi + H+ + CDP-1,2-diisotetradecanoylglycerol  (cytosol)
   Genes: 1423798_._3_._peg_._903

299. isotetradecanoyl-CDPdiacylglycerol-serine O-phosphatidyltransferase (rxn10228_c), EC 2.7.8.8
   L-Serine + CDP-1,2-diisotetradecanoylglycerol → CMP + 2 H+ + Diisotetradecanoylphosphatidylserine  (cytosol)
   Genes: 1423798_._3_._peg_._758

300. isotetradecanoyl-phosphatidylserine decarboxylase (rxn10234_c), EC 4.1.1.65
   2 H+ + Diisotetradecanoylphosphatidylserine ⇌ CO2 + Diisotetradecanoylphosphatidylethanolamine  (cytosol)
   Genes: 1423798_._3_._peg_._759

301. diacylglycerol kinase (n-C14:0) (rxn08295_c), EC 2.7.1.107
   ATP + 1,2-Diacyl-sn-glycerol ditetradecanoyl ⇌ ADP + 1,2-ditetradecanoyl-sn-glycerol 3-phosphate  (cytosol)
   Genes: 1423798_._3_._peg_._670

302. CDP-diacylglycerol synthetase (n-C14:0) (rxn08307_c), EC 2.7.7.41
   CTP + 1,2-ditetradecanoyl-sn-glycerol 3-phosphate ⇌ PPi + H+ + CDP-1,2-ditetradecanoylglycerol  (cytosol)
   Genes: 1423798_._3_._peg_._903

303. Phosphatidylserine syntase (n-C14:0) (rxn09206_c), EC 2.7.8.8
   L-Serine + CDP-1,2-ditetradecanoylglycerol → CMP + 2 H+ + phosphatidylserine ditetradecanoyl  (cytosol)
   Genes: 1423798_._3_._peg_._758

304. Phosphatidylserine decarboxylase (n-C14:0) (rxn09198_c), EC 4.1.1.65
   2 H+ + phosphatidylserine ditetradecanoyl ⇌ CO2 + phosphatidylethanolamine ditetradecanoyl  (cytosol)
   Genes: 1423798_._3_._peg_._759

305. 2-dehydropantoate formaldehyde-lyase (3-methyl-2-oxobutanoate-forming) (rxn00905_c), EC 2.1.2.11, 4.1.2.12
   2-Dehydropantoate ⇌ Formaldehyde + 3-Methyl-2-oxobutanoate  (cytosol)
   Genes: 1423798_._3_._peg_._149

306. formaldehyde:NAD+ oxidoreductase (mycothiol-formylating) (rxn03618_c), EC 1.2.1.-, 1.2.1.66
   NAD + Formaldehyde + Mycothiol ⇌ NADH + H+ + S-Formylmycothiol  (cytosol)
   Genes: 1423798_._3_._peg_._132

307. diacylglycerol kinase (n-C16:1) (rxn08298_c), EC 2.7.1.107
   ATP + 1,2-Diacyl-sn-glycerol dihexadec-9-enoyl ⇌ ADP + 1,2-dihexadec-9-enoyl-sn-glycerol 3-phosphate  (cytosol)
   Genes: 1423798_._3_._peg_._670

308. CDP-diacylglycerol synthetase (n-C16:1) (rxn08310_c), EC 2.7.7.41
   CTP + 1,2-dihexadec-9-enoyl-sn-glycerol 3-phosphate ⇌ PPi + H+ + CDP-1,2-dihexadec-9-enoylglycerol  (cytosol)
   Genes: 1423798_._3_._peg_._903

309. Phosphatidylserine syntase (n-C16:1) (rxn09209_c), EC 2.7.8.8
   L-Serine + CDP-1,2-dihexadec-9-enoylglycerol → CMP + 2 H+ + phosphatidylserine dihexadec-9-enoyl  (cytosol)
   Genes: 1423798_._3_._peg_._758

310. Phosphatidylserine decarboxylase (n-C16:1) (rxn09201_c), EC 4.1.1.65
   2 H+ + phosphatidylserine dihexadec-9-enoyl ⇌ CO2 + phosphatidylethanolamine dihexadec-9enoyl  (cytosol)
   Genes: 1423798_._3_._peg_._759

311. stearoyl-UDP-glucosyltransferase (monoglucosyl) (rxn10282_c)
   UDP-glucose + 1,2-Diacyl-sn-glycerol dioctadecanoyl → UDP + Monoglucosyl-1,2 distearoylglycerol  (cytosol)

312. stearoyl-UDP-glucosyltransferase (diglucosyl) (rxn10273_c)
   UDP-glucose + Monoglucosyl-1,2 distearoylglycerol → UDP + Diglucosyl-1,2 distearoylglycerol  (cytosol)

313. stearoyl-lipoteichoic acid synthesis (n=24), linked, unsubstituted (rxn10291_c), EC 2.7.8.12
   24 CDPglycerol + Diglucosyl-1,2 distearoylglycerol → 24 CMP + 24 H+ + Stearoyllipoteichoic acid (n=24), linked, unsubstituted  (cytosol)

314. stearoyl-lipoteichoic acid synthesis (n=24), unlinked, D-alanine substituted (rxn10318_c)
   24 ATP + 24 D-Alanine + Stearoyllipoteichoic acid (n=24), linked, unsubstituted → 24 PPi + 24 AMP + 48 H+ + Stearoyllipoteichoic acid (n=24), linked, D-alanine substituted  (cytosol)
   Genes: 1423798_._3_._peg_._809

315. stearoyl-lipoteichoic acid synthesis (n=24), linked, N-acetylglucosamine substituted (rxn10309_c), EC 2.7.8.-
   24 UDP-N-acetylglucosamine + Stearoyllipoteichoic acid (n=24), linked, unsubstituted → 24 UDP + Stearoyllipoteichoic acid (n=24), linked, N-acetyl-D-glucosamine  (cytosol)

316. stearoyl-lipoteichoic acid synthesis (n=24), linked, glucose substituted (rxn10300_c), EC 2.4.1.52
   24 UDP-glucose + Stearoyllipoteichoic acid (n=24), linked, unsubstituted → 24 UDP + Stearoyllipoteichoic acid (n=24), linked, glucose substituted  (cytosol)

317. anteisoheptadecanoyl-UDP-glucosyltransferase (monoglucosyl) (rxn10284_c)
   UDP-glucose + 1,2-Dianteisoheptadecanoyl-sn-glycerol → UDP + Monoglucosyl-1,2 dianteisoheptadecanoylglycerol  (cytosol)

318. anteisoheptadecanoyl-UDP-glucosyltransferase (diglucosyl) (rxn10275_c)
   UDP-glucose + Monoglucosyl-1,2 dianteisoheptadecanoylglycerol → UDP + Diglucosyl-1,2 dianteisoheptadecanoylglycerol  (cytosol)

319. anteisoheptadecanoyl-lipoteichoic acid synthesis (n=24), linked, unsubstituted (rxn10293_c), EC 2.7.8.12
   24 CDPglycerol + Diglucosyl-1,2 dianteisoheptadecanoylglycerol → 24 CMP + 24 H+ + Anteisoheptadecanoyllipoteichoic acid (n=24), linked, unsubstituted  (cytosol)

320. anteisoheptadecanoyl-lipoteichoic acid synthesis (n=24), unlinked, D-alanine substituted (rxn10320_c)
   24 ATP + 24 D-Alanine + Anteisoheptadecanoyllipoteichoic acid (n=24), linked, unsubstituted → 24 PPi + 24 AMP + 48 H+ + Anteisoheptadecanoyllipoteichoic acid (n=24), linked, D-alanine substituted  (cytosol)
   Genes: 1423798_._3_._peg_._809

321. anteisoheptadecanoyl-lipoteichoic acid synthesis (n=24), linked, N-acetylglucosamine substituted (rxn10311_c), EC 2.7.8.-
   24 UDP-N-acetylglucosamine + Anteisoheptadecanoyllipoteichoic acid (n=24), linked, unsubstituted → 24 UDP + Anteisoheptadecanoyllipoteichoic acid (n=24), linked, N-acetyl-D-glucosamine  (cytosol)

322. anteisoheptadecanoyl-lipoteichoic acid synthesis (n=24), linked, glucose substituted (rxn10302_c), EC 2.4.1.52
   24 UDP-glucose + Anteisoheptadecanoyllipoteichoic acid (n=24), linked, unsubstituted → 24 UDP + Anteisoheptadecanoyllipoteichoic acid (n=24), linked, glucose substituted  (cytosol)

323. cob(II)yrinic acid a,c-diamide reductase (rxn10482_c)
   NAD + H+ + 2 Cob(I)yrinate diamide → NADH + 2 Cob(II)yrinate diamide  (cytosol)

324. 2-octaprenyl-6-methoxyphenol hydroxylase (rxn12224_c)
   O2 + 2-Octaprenyl-6-methoxyphenol → H2O + 2-Octaprenyl-6-methoxy-1,4-benzoquinone  (cytosol)

325. isoheptadecanoyl-UDP-glucosyltransferase (monoglucosyl) (rxn10283_c)
   UDP-glucose + 1,2-Diisoheptadecanoyl-sn-glycerol → UDP + Monoglucosyl-1,2 diisoheptadecanoylglycerol  (cytosol)

326. isoheptadecanoyl-UDP-glucosyltransferase (diglucosyl) (rxn10274_c)
   UDP-glucose + Monoglucosyl-1,2 diisoheptadecanoylglycerol → UDP + Diglucosyl-1,2 diisoheptadecanoylglycerol  (cytosol)

327. isoheptadecanoyl-lipoteichoic acid synthesis (n=24), linked, unsubstituted (rxn10292_c), EC 2.7.8.12
   24 CDPglycerol + Diglucosyl-1,2 diisoheptadecanoylglycerol → 24 CMP + 24 H+ + Isoheptadecanoyllipoteichoic acid (n=24), linked, unsubstituted  (cytosol)

328. isoheptadecanoyl-lipoteichoic acid synthesis (n=24), unlinked, D-alanine substituted (rxn10319_c)
   24 ATP + 24 D-Alanine + Isoheptadecanoyllipoteichoic acid (n=24), linked, unsubstituted → 24 PPi + 24 AMP + 48 H+ + Isoheptadecanoyllipoteichoic acid (n=24), linked, D-alanine substituted  (cytosol)
   Genes: 1423798_._3_._peg_._809

329. isoheptadecanoyl-lipoteichoic acid synthesis (n=24), linked, N-acetylglucosamine substituted (rxn10310_c), EC 2.7.8.-
   24 UDP-N-acetylglucosamine + Isoheptadecanoyllipoteichoic acid (n=24), linked, unsubstituted → 24 UDP + Isoheptadecanoyllipoteichoic acid (n=24), linked, N-acetyl-D-glucosamine  (cytosol)

330. isoheptadecanoyl-lipoteichoic acid synthesis (n=24), linked, glucose substituted (rxn10301_c), EC 2.4.1.52
   24 UDP-glucose + Isoheptadecanoyllipoteichoic acid (n=24), linked, unsubstituted → 24 UDP + Isoheptadecanoyllipoteichoic acid (n=24), linked, glucose substituted  (cytosol)

331. CDP-glycerol:poly(glycerophosphate) glycerophosphotransferase (rxn10192_c), EC 2.7.8.12
   45 CDPglycerol + N-Acetyl-beta-D-mannosaminyl-1,4-N-acetyl-D- glucosaminyldiphosphoundecaprenol → 45 CMP + 45 H+ + Prenol-45n teichoic acid  (cytosol)

332. D-alanine-poly(phosphoribitol) ligase (rxn10191_c), EC 6.1.1.13
   45 ATP + 45 D-Alanine + Prenol-45n teichoic acid → 45 PPi + 45 AMP + 90 H+ + Prenol-45n teichoic acid-alanine substituted  (cytosol)
   Genes: 1423798_._3_._peg_._806 and 1423798_._3_._peg_._807 and 1423798_._3_._peg_._809

333. Poly(glycerol-phosphate) alpha-glucosyltransferase (rxn10193_c), EC 2.4.1.52
   45 UDP-glucose + Prenol-45n teichoic acid → 45 UDP + Prenol-45n teichoic acid-glucose substituted  (cytosol)

334. TECA4S (rxn10197_c)
   H2O + 30 UDP-glucose + 30 UDP-N-acetyl-D-galactosamine → 30 UDP + 30 H+ + 30 UMP + tcam  (cytosol)

335. trans-hexaprenyltranstransferase (rxn03891_c), EC 2.5.1.-, 2.5.1.30
   Isopentenyldiphosphate + all-trans-Hexaprenyl diphosphate → PPi + H+ + all-trans-Heptaprenyl diphosphate  (cytosol)

336. rxn12008 (rxn12008_c), EC 2.5.1.-
   Isopentenyldiphosphate + all-trans-Heptaprenyl diphosphate → PPi + H+ + Farnesylfarnesylgeraniol  (cytosol)

337. 2-octaprenylphenol hydroxylase (rxn12225_c)
   O2 + 2 2-Octaprenylphenol → 2 2-Octaprenyl-6-hydroxyphenol  (cytosol)

338. Adenosine 3',5'-bisphosphate 3'-phosphohydrolase (rxn00137_c), EC 3.1.3.7
   H2O + Adenosine 3-5-bisphosphate → Phosphate + AMP  (cytosol)

339. biotin-carboxyl-carrier-protein:carbon-dioxide ligase (ADP-forming) (rxn06672_c), EC 6.3.4.14
   ATP + H2CO3 + Holo-[carboxylase] ⇌ ADP + Phosphate + H+ + Carboxybiotin-carboxyl-carrier protein  (cytosol)
   Genes: (1423798_._3_._peg_._995 or 1423798_._3_._peg_._998) and 1423798_._3_._peg_._200 and 1423798_._3_._peg_._202

340. Acetyl-CoA:carbon-dioxide ligase (ADP-forming) (rxn06673_c), EC 6.4.1.2
   Acetyl-CoA + Carboxybiotin-carboxyl-carrier protein → Malonyl-CoA + Holo-[carboxylase]  (cytosol)
   Genes: 1423798_._3_._peg_._203 and 1423798_._3_._peg_._204

341. glycogen synthase (ADPGlc) (rxn08615_c), EC 2.4.1.21
   ADPglucose + glycogen(n-1) ⇌ ADP + Glycogen  (cytosol)
   Genes: 1423798_._3_._peg_._481

342. 1,4-alpha-glucan-branching enzyme (rxn05740_c)
   Phosphate + Glycogen ⇌ Glucose-1-phosphate + glycogen(n-1)  (cytosol)
   Genes: 1423798_._3_._peg_._480

343. L-Lactate dehydrogenase (menaquinone) (rxn08793_c), EC 1.1.2.3
   L-Lactate + Menaquinone 8 → Pyruvate + Menaquinol 8  (cytosol)
   Genes: 1423798_._3_._peg_._1131 or 1423798_._3_._peg_._234

344. S-adenosylmethione:2-demthylmenaquinone methyltransferase (menaquinone 7) (rxn13661_c)
   S-Adenosyl-homocysteine + H+ + Menaquinone 7 → S-Adenosyl-L-methionine + 2dmmq7  (cytosol)

345. S-adenosylmethione:2-demethylmenaquinone methyltransferase (rxn10094_c)
   S-Adenosyl-L-methionine + 2-Demethylmenaquinone 8 → S-Adenosyl-homocysteine + H+ + Menaquinone 8  (cytosol)

346. Cobalt-precorrin-2 C(20)-methyltransferase (rxn04046_c), EC 2.1.1.151
   S-Adenosyl-homocysteine + Cobalt-precorrin 3 → S-Adenosyl-L-methionine + 2 H+ + Cobalt-precorrin 2  (cytosol)

347. precorrin-6Y C5,15-methyltransferase (decarboxylating) (rxn04051_c), EC 2.1.1.132
   CO2 + 2 S-Adenosyl-homocysteine + H+ + Cobalt-precorrin 8 → 2 S-Adenosyl-L-methionine + Cobalt-precorrin 6B  (cytosol)

348. precorrin-5 C1-methyltransferase (rxn04049_c), EC 2.1.1.-
   S-Adenosyl-homocysteine + H+ + Acetaldehyde + Cobalt-precorrin 6 → H2O + S-Adenosyl-L-methionine + Cobalt-precorrin 5  (cytosol)

349. 1,4-dihydroxy-2-naphthoate octaprenyltransferase (rxn05267_c)
   NADH + CO2 + PPi + H+ + 2dmmq7 → NAD + 1-4-Dihydroxy-2-naphthoate + all-trans-Heptaprenyl diphosphate  (cytosol)